Citric Acid Cycle in an organism or community that the file does not name
Subsystem of Mb_iAF692 (ankueken/network_reduction_by_balanced_complexes), a genome-scale metabolic model of an organism or community that the file does not name. It holds 11 reactions and 10 genes.

1. aconitase, EC 4.2.1.3
   Citrate -> Isocitrate  (cytosol)
   Genes: MBd4321
   Note: PROTEIN_ASSOCIATION: Aco1
PROTEIN_CLASS: 4.2.1.3

2. isocitrate dehydrogenase NADP, EC 1.1.1.42
   Isocitrate + NADP+ -> 2 Oxoglutarate + CO2 + Nicotinamide adenine dinucleotide phosphate reduced  (cytosol)
   Genes: MBd4265 or MBd1561
   Note: PROTEIN_ASSOCIATION: Icd
PROTEIN_CLASS: 1.1.1.42

3. 2 oxoglutarate synthase reversible
   2 Oxoglutarate + CoA + 2 ferredoxin oxidized 24Fe 4S -> CO2 + 2 ferredoxin reduced 24Fe 4S + H + Succinyl CoA  (cytosol)
   Genes: MBd1217 and MBd1218
   Note: PROTEIN_ASSOCIATION: ( KorA and KorB )
PROTEIN_CLASS: 1.2.7.3

4. 2 oxoglutarate synthase reversible
   CO2 + 2 ferredoxin reduced 24Fe 4S + H + Succinyl CoA -> 2 Oxoglutarate + CoA + 2 ferredoxin oxidized 24Fe 4S  (cytosol)
   Genes: MBd1217 and MBd1218
   Note: PROTEIN_ASSOCIATION: ( KorA and KorB )
PROTEIN_CLASS: 1.2.7.3

5. isocitrate dehydrogenase NADP, EC 1.1.1.42
   2 Oxoglutarate + CO2 + Nicotinamide adenine dinucleotide phosphate reduced -> Isocitrate + NADP+  (cytosol)
   Genes: MBd4265 or MBd1561
   Note: PROTEIN_ASSOCIATION: Icd
PROTEIN_CLASS: 1.1.1.42

6. aconitase, EC 4.2.1.3
   Isocitrate -> Citrate  (cytosol)
   Genes: MBd4321
   Note: PROTEIN_ASSOCIATION: Aco1
PROTEIN_CLASS: 4.2.1.3

7. citrate synthase, EC 2.3.3.1, 2.3.3.16, 2.3.3.3
   Acetyl CoA + H2O + Oxaloacetate -> Citrate + CoA + H  (cytosol)
   Genes: MBd4323
   Note: PROTEIN_ASSOCIATION: CitZ
PROTEIN_CLASS:

8. fumarase, EC 4.2.1.2
   Fumarate + H2O -> L Malate  (cytosol)
   Genes: MBd3274 or (MBd0953 and MBd0954)
   Note: PROTEIN_ASSOCIATION: ( Fum ) or ( FumA and FumB )
PROTEIN_CLASS: 4.2.1.2

9. malate dehydrogenase, EC 1.1.1.299, 1.1.1.37
   L Malate + NAD+ -> H + Nicotinamide adenine dinucleotide reduced + Oxaloacetate  (cytosol)
   Genes: MBd3188
   Note: PROTEIN_ASSOCIATION: MdhI
PROTEIN_CLASS: 1.1.1.37

10. malate dehydrogenase, EC 1.1.1.299, 1.1.1.37
   H + Nicotinamide adenine dinucleotide reduced + Oxaloacetate -> L Malate + NAD+  (cytosol)
   Genes: MBd3188
   Note: PROTEIN_ASSOCIATION: MdhI
PROTEIN_CLASS: 1.1.1.37

11. fumarase, EC 4.2.1.2
   L Malate -> Fumarate + H2O  (cytosol)
   Genes: MBd3274 or (MBd0953 and MBd0954)
   Note: PROTEIN_ASSOCIATION: ( Fum ) or ( FumA and FumB )
PROTEIN_CLASS: 4.2.1.2

Genes: MBd4321, MBd4323, MBd3274, MBd0953, MBd0954, MBd4265, MBd1561, MBd3188, MBd1217, MBd1218